BiGGr 562_22351: Reactions with no subsystem (part 1 of 4)
Organism: Escherichia coli (genome 562.22351)
579 reactions and 257 genes.

reaction | equation | compartment | EC | gene rule | PMID
Glycogen synthase (ADPGlc) | ADP alpha-D-glucoside(2-) → ADP(3-) + Glycogen + hydron | cytosol | - | PMKJLEBF_04866 | -
Glycogen phosphorylase | Glycogen + phosphate → D-glucopyranose 1-phosphate(2-) | cytosol | - | PMKJLEBF_04867 or PMKJLEBF_04878 | -
Maltodextrin phosphorylase (maltoheptaose) | Maltoheptaose + phosphate ⇌ D-glucopyranose 1-phosphate(2-) + Maltohexaose | cytosol | - | PMKJLEBF_04878 | -
Maltodextrin phosphorylase (maltohexaose) | Maltohexaose + phosphate ⇌ D-glucopyranose 1-phosphate(2-) + Maltopentaose | cytosol | - | PMKJLEBF_04878 | -
Maltodextrin glucosidase (maltopentaose) | H2O + Maltopentaose → D-glucopyranose + Maltotetraose | cytosol | - | PMKJLEBF_03326 | -
Maltodextrin glucosidase (maltotetraose) | H2O + Maltotetraose → D-glucopyranose + Maltotriose | cytosol | - | PMKJLEBF_03326 | -
Maltodextrin glucosidase (maltotriose) | H2O + Maltotriose → D-glucopyranose + maltose | cytosol | - | PMKJLEBF_03326 | -
Amylomaltase (maltopentaose) | maltose + Maltopentaose → D-glucopyranose + Maltohexaose | cytosol | - | PMKJLEBF_04879 | -
Maltodextrin glucosidase (maltohexaose) | H2O + Maltohexaose → D-glucopyranose + Maltopentaose | cytosol | - | PMKJLEBF_03326 | -
Maltodextrin phosphorylase (maltopentaose) | Maltopentaose + phosphate ⇌ D-glucopyranose 1-phosphate(2-) + Maltotetraose | cytosol | - | PMKJLEBF_04878 | -
Amylomaltase (maltotetraose) | maltose + Maltotetraose → D-glucopyranose + Maltopentaose | cytosol | - | PMKJLEBF_04879 | -
Amylomaltase (maltohexaose) | maltose + Maltohexaose → D-glucopyranose + Maltoheptaose | cytosol | - | PMKJLEBF_04879 | -
Maltodextrin glucosidase (maltoheptaose) | H2O + Maltoheptaose → D-glucopyranose + Maltohexaose | cytosol | - | PMKJLEBF_03326 | -
Amylomaltase (maltotriose) | maltose + Maltotriose → D-glucopyranose + Maltotetraose | cytosol | - | PMKJLEBF_04879 | -
1,4-alpha-glucan branching enzyme (glycogen -> bglycogen) | Glycogen → Branching glycogen | cytosol | - | PMKJLEBF_04863 | -
Glycogen phosphorylase | Branching glycogen + phosphate → D-glucopyranose 1-phosphate(2-) | cytosol | - | PMKJLEBF_04878 or PMKJLEBF_04867 | -
1,4-alpha-glucan branching enzyme (glycogen -> bglycogen) | Branching glycogen → Glycogen | cytosol | - | PMKJLEBF_04864 | -
Biomass reaction | 0.000223 (6R)-10-formyltetrahydrofolate(2-) [cytosol] + 0.000223 2-demethylmenaquinol-8 [cytosol] + 2.5e-05 di-mu-sulfido-diiron(2+) [cytosol] + 0.000248 tetra-mu3-sulfido-tetrairon(2+) [cytosol] + 0.000223 5-Methyltetrahydrofolate [cytosol] + 0.000279 acetyl-CoA(4-) [cytosol] + 0.000223 cobamamide [cytosol] + 0.499149 L-alanine [cytosol] + 0.000223 (S)-S-adenosyl-L-methionine [cytosol] + 0.28742 L-argininium(1+) [cytosol] + 0.234232 L-asparagine [cytosol] + 0.234232 L-aspartate(1-) [cytosol] + 75.5522 ATP(4-) [cytosol] + 2e-06 biotinate [cytosol] + 0.004952 calcium(2+) [cytosol] + 0.000223 chorismate(2-) [cytosol] + 0.004952 chloride [cytosol] + 0.002944 Cardiolipin (tetrahexadecanoyl, n-C16:0) [periplasm] + 0.00229 Cardiolipin (tetrahexadec-9-enoyl, n-C16:1) [periplasm] + 0.00118 Cardiolipin (tetraoctadec-11-enoyl, n-C18:1) [periplasm] + 0.000168 coenzyme A(4-) [cytosol] + 2.4e-05 cobalt(2+) [cytosol] + 0.008151 Core oligosaccharide lipid A [extracellular space] + 0.129799 CTP(4-) [cytosol] + 0.000674 copper(2+) [cytosol] + 0.088988 L-cysteine zwitterion [cytosol] + 0.024805 dATP(4-) [cytosol] + 0.025612 dCTP(4-) [cytosol] + 0.025612 dGTP(4-) [cytosol] + 0.024805 dTTP(4-) [cytosol] + 0.000223 enterobactin [cytosol] + 0.000223 FAD [cytosol] + 0.006388 iron(2+) [cytosol] + 0.007428 iron(3+) [cytosol] + 0.255712 L-glutamine [cytosol] + 0.255712 L-glutamate(1-) [cytosol] + 0.595297 glycine [cytosol] + 0.154187 Glycogen [cytosol] + 0.000223 glutathionate(1-) [cytosol] + 0.209121 GTP(4-) [cytosol] + 70.0288 H2O [cytosol] + 0.000223 ferroheme o(2-) [cytosol] + 0.092056 L-histidine zwitterion [cytosol] + 0.282306 L-isoleucine zwitterion [cytosol] + 0.18569 potassium(1+) [cytosol] + 0.437778 L-leucine zwitterion [cytosol] + 3e-06 Lipoate (protein bound) [cytosol] + 0.333448 L-lysinium(1+) [cytosol] + 3.1e-05 malonyl-CoA(5-) [cytosol] + 0.149336 L-methionine [cytosol] + 0.008253 magnesium(2+) [cytosol] + 0.000223 (6R)-5,10-methylenetetrahydrofolate(2-) [cytosol] + 0.000658 manganese(2+) [cytosol] + 7e-06 molybdate [cytosol] + 7e-06 Molybdopterin cytosine dinucleotide [cytosol] + 7e-06 Molybdopterin guanine dinucleotide [cytosol] + 0.000223 menaquinol-8 [cytosol] + 0.001345 Two linked disacharide tripeptide murein units (uncrosslinked, middle of chain) [periplasm] + 0.000605 Two disacharide linked murein units, tripeptide crosslinked tetrapeptide (A2pm->D-ala) (middle of chain) [periplasm] + 0.005381 Two linked disacharide tetrapeptide murein units (uncrosslinked, middle of chain) [periplasm] + 0.005448 Two disacharide linked murein units, tetrapeptide corsslinked tetrapeptide (A2pm->D-ala) (middle of chain) [periplasm] + 0.000673 Three disacharide linked murein units (tetrapeptide crosslinked tetrapeptide (A2pm->D-ala) & tetrapeptide corsslinked tetrapeptide (A2pm->D-ala)) (middle of chain) [periplasm] + 0.001787 NAD(1-) [cytosol] + 4.5e-05 NADH(2-) [cytosol] + 0.000112 NADP(3-) [cytosol] + 0.000335 NADPH(4-) [cytosol] + 0.012379 ammonium [cytosol] + 0.000307 nickel(2+) [cytosol] + 0.044164 1,2-dihexadecanoyl-sn-glycero-3-phosphoethanolamine zwitterion [periplasm] + 0.03435 Phosphatidylethanolamine (dihexadec-9enoyl, n-C16:1) [periplasm] + 0.017704 Phosphatidylethanolamine (dioctadec-11-enoyl, n-C18:1) [periplasm] + 0.010599 Phosphatidylglycerol (dihexadecanoyl, n-C16:0) [periplasm] + 0.008244 Phosphatidylglycerol (dihexadec-9-enoyl, n-C16:1) [periplasm] + 0.004249 Phosphatidylglycerol (dioctadec-11-enoyl, n-C18:1) [periplasm] + 0.180021 L-phenylalanine zwitterion [cytosol] + 0.000223 ferroheme b(2-) [cytosol] + 0.214798 L-proline [cytosol] + 0.03327 1,4-butanediammonium [cytosol] + 0.000223 pyridoxal 5'-phosphate(2-) [cytosol] + 0.000223 ubiquinol-8 [cytosol] + 0.000223 riboflavin [cytosol] + 0.209684 L-serine [cytosol] + 0.000223 siroheme(8-) [cytosol] + 0.004126 sulfate [cytosol] + 0.006744 spermidine(3+) [cytosol] + 9.8e-05 succinyl-CoA(5-) [cytosol] + 0.000223 (6S)-5,6,7,8-tetrahydrofolate(2-) [cytosol] + 0.000223 thiamine(1+) diphosphate(3-) [cytosol] + 0.246506 L-threonine zwitterion [cytosol] + 0.055234 L-tryptophan zwitterion [cytosol] + 0.133993 L-tyrosine [cytosol] + 5.5e-05 ditrans,polycis-undecaprenyl diphosphate(3-) [cytosol] + 0.140101 UTP(4-) [cytosol] + 0.411184 L-valine zwitterion [cytosol] + 0.000324 zinc(2+) [cytosol] → 75.3772 ADP(3-) [cytosol] + 75.3772 hydron [cytosol] + 75.3732 phosphate [cytosol] + 0.749831 diphosphate(3-) [cytosol] | several | - | - | -
Ribonucleoside-diphosphate reductase (ADP) | ADP(3-) + Reduced thioredoxin → dADP(3-) + H2O + Oxidized thioredoxin | cytosol | - | (PMKJLEBF_00876 and PMKJLEBF_01189 and PMKJLEBF_01188) or (PMKJLEBF_04503 and PMKJLEBF_01189 and PMKJLEBF_01188) | -
Thioredoxin reductase (NADPH) | hydron + NADPH(4-) + Oxidized thioredoxin → NADP(3-) + Reduced thioredoxin | cytosol | - | (PMKJLEBF_02861 and PMKJLEBF_04503) or (PMKJLEBF_00876 and PMKJLEBF_02861) | -
Ribonucleoside-diphosphate reductase (CDP) | CDP(3-) + Reduced thioredoxin → dCDP(3-) + H2O + Oxidized thioredoxin | cytosol | - | (PMKJLEBF_04503 and PMKJLEBF_01189 and PMKJLEBF_01188) or (PMKJLEBF_00876 and PMKJLEBF_01189 and PMKJLEBF_01188) | -
Ribonucleoside-diphosphate reductase (UDP) | Reduced thioredoxin + UDP(3-) → dUDP(3-) + H2O + Oxidized thioredoxin | cytosol | - | (PMKJLEBF_04503 and PMKJLEBF_01189 and PMKJLEBF_01188) or (PMKJLEBF_01189 and PMKJLEBF_01188 and PMKJLEBF_00876) | -
Phosphoadenylyl-sulfate reductase (thioredoxin) | 3'-phosphonato-5'-adenylyl sulfate(4-) + Reduced thioredoxin → 2 hydron + adenosine 3',5'-bismonophosphate(4-) + sulfite + Oxidized thioredoxin | cytosol | - | (PMKJLEBF_00876 and PMKJLEBF_00693) or (PMKJLEBF_04503 and PMKJLEBF_00693) | -
FMN adenylyltransferase | ATP(4-) + FMN + hydron → FAD + diphosphate(3-) | cytosol | - | PMKJLEBF_03743 | -
Glutamyl-tRNA reductase | L-Glutamyl-tRNA(Glu) + hydron + NADPH(4-) → (S)-4-amino-5-oxopentanoic acid + NADP(3-) + TRNA (Glu) | cytosol | - | PMKJLEBF_02253 | -
Glutamyl-tRNA synthetase | ATP(4-) + L-glutamate(1-) + TRNA (Glu) → adenosine 5'-monophosphate(2-) + L-Glutamyl-tRNA(Glu) + diphosphate(3-) | cytosol | - | PMKJLEBF_01035 | -
glutamate dehydrogenase (NADP) | L-glutamate(1-) + H2O + NADP(3-) ⇌ 2-oxoglutarate(2-) + hydron + NADPH(4-) + ammonium | cytosol | - | PMKJLEBF_01751 or (PMKJLEBF_00112 and PMKJLEBF_00113) | -
Beta-ketoacyl-ACP synthase | Acetyl-ACP + hydron + Malonyl-[acyl-carrier protein] → Acyl carrier protein + Acetoacetyl-ACP + CO2 | cytosol | - | PMKJLEBF_01103 or PMKJLEBF_02438 | -
Acyl-[acyl-carrier-protein] synthetase (n-C14:0) | Acyl carrier protein + ATP(4-) + tetradecanoate → adenosine 5'-monophosphate(2-) + Myristoyl-ACP (n-C14:0ACP) + diphosphate(3-) | cytosol | - | PMKJLEBF_02439 and PMKJLEBF_00580 | -
Endotoxin Synthesis (myristoyl transferase) | KDO(2)-lipid IV(A) with laurate + Myristoyl-ACP (n-C14:0ACP) → Acyl carrier protein + (Kdo)2-lipid A(6-) (E. coli) | cytosol | - | PMKJLEBF_01662 | -
Malonyl-CoA-ACP transacylase | Acyl carrier protein + malonyl-CoA(5-) ⇌ coenzyme A(4-) + Malonyl-[acyl-carrier protein] | cytosol | - | PMKJLEBF_02439 and PMKJLEBF_02441 | -
Malonyl-ACP decarboxylase | hydron + Malonyl-[acyl-carrier protein] → Acetyl-ACP + CO2 | cytosol | - | PMKJLEBF_01103 | -
Acetyl-CoA ACP transacylase | Acyl carrier protein + acetyl-CoA(4-) ⇌ Acetyl-ACP + coenzyme A(4-) | cytosol | - | PMKJLEBF_02439 and PMKJLEBF_02442 | -
Acyl-carrier protein synthase | Apoprotein + coenzyme A(4-) → Acyl carrier protein + hydron + adenosine 3',5'-bismonophosphate(4-) | cytosol | - | PMKJLEBF_00895 or PMKJLEBF_04822 | -
Acyl-[acyl-carrier-protein] synthetase  (n-C14:1) | Acyl carrier protein + ATP(4-) + myristoleate → adenosine 5'-monophosphate(2-) + diphosphate(3-) + Cis-tetradec-7-enoyl-[acyl-carrier protein] (n-C14:1) | cytosol | - | PMKJLEBF_02439 and PMKJLEBF_00580 | -
3-oxoacyl-[acyl-carrier-protein] synthase (n-C16:1) | hydron + Malonyl-[acyl-carrier protein] + Cis-tetradec-7-enoyl-[acyl-carrier protein] (n-C14:1) → 3-oxo-cis-palm-9-eoyl-[acyl-carrier protein] + Acyl carrier protein + CO2 | cytosol | - | PMKJLEBF_01103 | -
3-oxoacyl-[acyl-carrier-protein] reductase (n-C16:1) | 3-oxo-cis-palm-9-eoyl-[acyl-carrier protein] + hydron + NADPH(4-) → (R)-3-hydroxy-cis-palm-9-eoyl-[acyl-carrier protein] + NADP(3-) | cytosol | - | PMKJLEBF_02440 | -
3-hydroxyacyl-[acyl-carrier-protein] dehydratase (n-C16:1) | (R)-3-hydroxy-cis-palm-9-eoyl-[acyl-carrier protein] → H2O + Trans-3-cis-9-palmitoleoyl-[acyl-carrier protein] | cytosol | - | PMKJLEBF_02652 or PMKJLEBF_03576 | -
Enoyl-[acyl-carrier-protein] reductase (NADH) (n-C16:1) | hydron + NADH(2-) + Trans-3-cis-9-palmitoleoyl-[acyl-carrier protein] → Cis-hexadec-9-enoyl-[acyl-carrier protein] (n-C16:1) + NAD(1-) | cytosol | - | PMKJLEBF_02101 | -
Endotoxin Synthesis (palmitoleoyl ACP) | Cis-hexadec-9-enoyl-[acyl-carrier protein] (n-C16:1) + (KDO)2-lipid IVA(6-) → Acyl carrier protein + KDO(2)-lipid IV(A) with palmitoleoyl | cytosol | - | PMKJLEBF_01054 | -
Acyl-[acyl-carrier-protein] synthetase  (n-C16:0) | Acyl carrier protein + ATP(4-) + hexadecanoate → adenosine 5'-monophosphate(2-) + Palmitoyl-ACP (n-C16:0ACP) + diphosphate(3-) | cytosol | - | PMKJLEBF_02439 and PMKJLEBF_00580 | -
Glycerol-3-phosphate acyltransferase (C16:0) | sn-glycerol 3-phosphate(2-) + Palmitoyl-ACP (n-C16:0ACP) → 1-palmitoyl-sn-glycerol 3-phosphate(2-) + Acyl carrier protein | cytosol | - | PMKJLEBF_02439 and PMKJLEBF_04214 | -
1-hexadecanoyl-sn-glycerol 3-phosphate O-acyltransferase (n-C16:0) | 1-palmitoyl-sn-glycerol 3-phosphate(2-) + Palmitoyl-ACP (n-C16:0ACP) → Acyl carrier protein + 1,2-dihexadecanoyl-sn-glycerol-3-phosphate(2-) | cytosol | - | PMKJLEBF_00304 | -
Acyl-[acyl-carrier-protein] synthetase  (n-C16:1) | Acyl carrier protein + ATP(4-) + palmitoleate → adenosine 5'-monophosphate(2-) + Cis-hexadec-9-enoyl-[acyl-carrier protein] (n-C16:1) + diphosphate(3-) | cytosol | - | PMKJLEBF_00580 and PMKJLEBF_02439 | -
3-oxoacyl-[acyl-carrier-protein] synthase (n-C18:1) | hydron + Cis-hexadec-9-enoyl-[acyl-carrier protein] (n-C16:1) + Malonyl-[acyl-carrier protein] → 3-oxo-cis-vacc-11-enoyl-[acyl-carrier protein] + Acyl carrier protein + CO2 | cytosol | - | PMKJLEBF_02438 | -
3-oxoacyl-[acyl-carrier-protein] reductase (n-C18:1) | 3-oxo-cis-vacc-11-enoyl-[acyl-carrier protein] + hydron + NADPH(4-) → (R)-3-hydroxy-cis-vacc-11-enoyl-[acyl-carrier protein] + NADP(3-) | cytosol | - | PMKJLEBF_02440 | -
3-hydroxyacyl-[acyl-carrier-protein] dehydratase (n-C18:1) | (R)-3-hydroxy-cis-vacc-11-enoyl-[acyl-carrier protein] → H2O + Trans-3-cis-11-vacceoyl-[acyl-carrier protein] | cytosol | - | PMKJLEBF_02652 or PMKJLEBF_03576 | -
Enoyl-[acyl-carrier-protein] reductase (NADH) (n-C18:1) | hydron + NADH(2-) + Trans-3-cis-11-vacceoyl-[acyl-carrier protein] → NAD(1-) + Cis-octadec-11-enoyl-[acyl-carrier protein] (n-C18:1) | cytosol | - | PMKJLEBF_02101 | -
Glycerol-3-phosphate acyltransferase (C18:1) | sn-glycerol 3-phosphate(2-) + Cis-octadec-11-enoyl-[acyl-carrier protein] (n-C18:1) → 1-octadec-11-enoyl-sn-glycerol 3-phosphate + Acyl carrier protein | cytosol | - | PMKJLEBF_02439 and PMKJLEBF_04214 | -
1-octadec-7-enoyl-sn-glycerol 3-phosphate O-acyltransferase (n-C18:1) | 1-octadec-11-enoyl-sn-glycerol 3-phosphate + Cis-octadec-11-enoyl-[acyl-carrier protein] (n-C18:1) → Acyl carrier protein + 1,2-dioctadec-11-enoyl-sn-glycerol 3-phosphate | cytosol | - | PMKJLEBF_00304 | -
UDP-N-acetylglucosamine acyltransferase | (R)-3-Hydroxytetradecanoyl-[acyl-carrier protein] + UDP-N-acetyl-alpha-D-glucosamine(2-) ⇌ Acyl carrier protein + UDP-3-O-[(3R)-3-hydroxytetradecanoyl]-N-acetylglucosamine(2-) | cytosol | - | PMKJLEBF_02439 and PMKJLEBF_03575 | -
Acyl-[acyl-carrier-protein] synthetase  (n-C18:1) | Acyl carrier protein + ATP(4-) + oleate → adenosine 5'-monophosphate(2-) + Cis-octadec-11-enoyl-[acyl-carrier protein] (n-C18:1) + diphosphate(3-) | cytosol | - | PMKJLEBF_02439 and PMKJLEBF_00580 | -
Acyl-(acyl carrier protein):phosphate acyltransferase (C18:1) | hydron + Cis-octadec-11-enoyl-[acyl-carrier protein] (n-C18:1) + phosphate → Acyl carrier protein + Octadecanoyl-phosphate (n-C18:1) | cytosol | - | PMKJLEBF_02439 and PMKJLEBF_02443 | -
Acyl-[acyl-carrier-protein] synthetase  (n-C10:0) | Acyl carrier protein + ATP(4-) + decanoate → adenosine 5'-monophosphate(2-) + Decanoyl-ACP (n-C10:0ACP) + diphosphate(3-) | cytosol | - | PMKJLEBF_02439 and PMKJLEBF_00580 | -
3-oxoacyl-[acyl-carrier-protein] synthase (n-C12:0) | Decanoyl-ACP (n-C10:0ACP) + hydron + Malonyl-[acyl-carrier protein] → 3-Oxododecanoyl-[acyl-carrier protein] + Acyl carrier protein + CO2 | cytosol | - | PMKJLEBF_02438 or PMKJLEBF_01103 | -
3-oxoacyl-[acyl-carrier-protein] reductase (n-C12:0) | 3-Oxododecanoyl-[acyl-carrier protein] + hydron + NADPH(4-) ⇌ (R)-3-Hydroxydodecanoyl-[acyl-carrier protein] + NADP(3-) | cytosol | - | PMKJLEBF_02440 | -
3-hydroxyacyl-[acyl-carrier-protein] dehydratase (n-C12:0) | (R)-3-Hydroxydodecanoyl-[acyl-carrier protein] → H2O + Trans-Dodec-2-enoyl-[acyl-carrier protein] | cytosol | - | PMKJLEBF_03576 or PMKJLEBF_02652 | -
Enoyl-[acyl-carrier-protein] reductase (NADPH) (n-C12:0) | hydron + NADPH(4-) + Trans-Dodec-2-enoyl-[acyl-carrier protein] → Dodecanoyl-ACP (n-C12:0ACP) + NADP(3-) | cytosol | - | PMKJLEBF_02101 | -
Endotoxin Synthesis (lauroyl transferase) | Dodecanoyl-ACP (n-C12:0ACP) + (KDO)2-lipid IVA(6-) → Acyl carrier protein + KDO(2)-lipid IV(A) with laurate | cytosol | - | PMKJLEBF_02478 | -
Acyl-[acyl-carrier-protein] synthetase  (n-C8:0) | Acyl carrier protein + ATP(4-) + octanoate → adenosine 5'-monophosphate(2-) + Octanoyl-ACP (n-C8:0ACP) + diphosphate(3-) | cytosol | - | PMKJLEBF_02439 and PMKJLEBF_00580 | -
3-oxoacyl-[acyl-carrier-protein] synthase (n-C10:0) | hydron + Malonyl-[acyl-carrier protein] + Octanoyl-ACP (n-C8:0ACP) → 3-Oxodecanoyl-[acyl-carrier protein] + Acyl carrier protein + CO2 | cytosol | - | PMKJLEBF_01103 or PMKJLEBF_02438 | -
3-oxoacyl-[acyl-carrier-protein] reductase (n-C10:0) | 3-Oxodecanoyl-[acyl-carrier protein] + hydron + NADPH(4-) ⇌ (R)-3-Hydroxydecanoyl-[acyl-carrier protein] + NADP(3-) | cytosol | - | PMKJLEBF_02440 | -
3-hydroxyacyl-[acyl-carrier-protein] dehydratase (n-C10:0) | (R)-3-Hydroxydecanoyl-[acyl-carrier protein] → H2O + Trans-Dec-2-enoyl-[acyl-carrier protein] | cytosol | - | PMKJLEBF_02652 or PMKJLEBF_03576 | -
Trans-2-decenoyl-ACP isomerase | Trans-Dec-2-enoyl-[acyl-carrier protein] ⇌ Cis-dec-3-enoyl-[acyl-carrier protein] (n-C10:1) | cytosol | - | PMKJLEBF_02652 | -
3-oxoacyl-[acyl-carrier-protein] synthase (n-C12:1) | Cis-dec-3-enoyl-[acyl-carrier protein] (n-C10:1) + hydron + Malonyl-[acyl-carrier protein] → 3-oxo-cis-dodec-5-enoyl-[acyl-carrier protein] + Acyl carrier protein + CO2 | cytosol | - | PMKJLEBF_01103 | -
3-oxoacyl-[acyl-carrier-protein] reductase (n-C12:1) | 3-oxo-cis-dodec-5-enoyl-[acyl-carrier protein] + hydron + NADPH(4-) → (R)-3-hydroxy-cis-dodec-5-enoyl-[acyl-carrier protein] + NADP(3-) | cytosol | - | PMKJLEBF_02440 | -
3-hydroxyacyl-[acyl-carrier-protein] dehydratase (n-C12:1) | (R)-3-hydroxy-cis-dodec-5-enoyl-[acyl-carrier protein] → H2O + Trans-3-cis-5-dodecenoyl-[acyl-carrier protein] | cytosol | - | PMKJLEBF_02652 or PMKJLEBF_03576 | -
Enoyl-[acyl-carrier-protein] reductase (NADPH) (n-C12:1) | hydron + NADPH(4-) + Trans-3-cis-5-dodecenoyl-[acyl-carrier protein] → Cis-dodec-5-enoyl-[acyl-carrier protein] (n-C12:1) + NADP(3-) | cytosol | - | PMKJLEBF_02101 | -
3-oxoacyl-[acyl-carrier-protein] synthase (n-C14:1) | Cis-dodec-5-enoyl-[acyl-carrier protein] (n-C12:1) + hydron + Malonyl-[acyl-carrier protein] → 3-oxo-cis-myristol-7-eoyl-[acyl-carrier protein] + Acyl carrier protein + CO2 | cytosol | - | PMKJLEBF_01103 | -
3-oxoacyl-[acyl-carrier-protein] reductase (n-C14:1) | 3-oxo-cis-myristol-7-eoyl-[acyl-carrier protein] + hydron + NADPH(4-) → (R)-3-hydroxy-cis-myristol-7-eoyl-[acyl-carrier protein] + NADP(3-) | cytosol | - | PMKJLEBF_02440 | -
3-hydroxyacyl-[acyl-carrier-protein] dehydratase (n-C14:1) | (R)-3-hydroxy-cis-myristol-7-eoyl-[acyl-carrier protein] → H2O + Trans-3-cis-7-myristoleoyl-[acyl-carrier protein] | cytosol | - | PMKJLEBF_02652 or PMKJLEBF_03576 | -
Enoyl-[acyl-carrier-protein] reductase (NADPH) (n-C14:1) | hydron + NADPH(4-) + Trans-3-cis-7-myristoleoyl-[acyl-carrier protein] → NADP(3-) + Cis-tetradec-7-enoyl-[acyl-carrier protein] (n-C14:1) | cytosol | - | PMKJLEBF_02101 | -
Glycerol-3-phosphate acyltransferase (C14:1) | sn-glycerol 3-phosphate(2-) + Cis-tetradec-7-enoyl-[acyl-carrier protein] (n-C14:1) → 1-tetradec-7-enoyl-sn-glycerol 3-phosphate + Acyl carrier protein | cytosol | - | PMKJLEBF_02439 and PMKJLEBF_04214 | -
1-tetradec-7-enoyl-sn-glycerol 3-phosphate O-acyltransferase (n-C14:1) | 1-tetradec-7-enoyl-sn-glycerol 3-phosphate + Cis-tetradec-7-enoyl-[acyl-carrier protein] (n-C14:1) → Acyl carrier protein + 1,2-ditetradec-7-enoyl-sn-glycerol 3-phosphate | cytosol | - | PMKJLEBF_00304 | -
Acyl-[acyl-carrier-protein] synthetase  (n-C18:0) | Acyl carrier protein + ATP(4-) + octadecanoate → adenosine 5'-monophosphate(2-) + Octadecanoyl-ACP (n-C18:0ACP) + diphosphate(3-) | cytosol | - | PMKJLEBF_02439 and PMKJLEBF_00580 | -
Glycerol-3-phosphate acyltransferase (C18:0) | sn-glycerol 3-phosphate(2-) + Octadecanoyl-ACP (n-C18:0ACP) → 1-stearoyl-sn-glycero-3-phosphate(2-) + Acyl carrier protein | cytosol | - | PMKJLEBF_02439 and PMKJLEBF_04214 | -
1-octadecanoyl-sn-glycerol 3-phosphate O-acyltransferase (n-C18:0) | 1-stearoyl-sn-glycero-3-phosphate(2-) + Octadecanoyl-ACP (n-C18:0ACP) → Acyl carrier protein + 1,2-dioctadecanoyl-sn-glycerol 3-phosphate | cytosol | - | PMKJLEBF_00304 | -
Acyl-[acyl-carrier-protein] synthetase  (n-C12:0) | Acyl carrier protein + ATP(4-) + dodecanoate → adenosine 5'-monophosphate(2-) + Dodecanoyl-ACP (n-C12:0ACP) + diphosphate(3-) | cytosol | - | PMKJLEBF_02439 and PMKJLEBF_00580 | -
1-tetradecanoyl-sn-glycerol 3-phosphate O-acyltransferase (n-C12:0) | 1-lauroyl-sn-glycerol 3-phosphate(2-) + Dodecanoyl-ACP (n-C12:0ACP) → Acyl carrier protein + 1,2-didodecanoyl-sn-glycerol 3-phosphate | cytosol | - | PMKJLEBF_00304 | -
Phosphatidate phosphatase (n-C12:0) | H2O + 1,2-didodecanoyl-sn-glycerol 3-phosphate → 1,2-dilauroyl-sn-glycerol + phosphate | cytosol | - | PMKJLEBF_02112 | -
Diacylglycerol kinase (n-C12:0) | 1,2-dilauroyl-sn-glycerol + ATP(4-) → ADP(3-) + hydron + 1,2-didodecanoyl-sn-glycerol 3-phosphate | cytosol | - | PMKJLEBF_04213 | -
CDP-diacylglycerol synthetase (n-C12:0) | CTP(4-) + hydron + 1,2-didodecanoyl-sn-glycerol 3-phosphate → CDP-1,2-didodecanoylglycerol + diphosphate(3-) | cytosol | - | PMKJLEBF_03581 | -
Phosphatidylglycerol synthase (n-C12:0) | CDP-1,2-didodecanoylglycerol + sn-glycerol 3-phosphate(2-) → cytidine 5'-monophosphate(2-) + hydron + Phosphatidylglycerophosphate (didodecanoyl, n-C12:0) | cytosol | - | PMKJLEBF_01549 | -
Phosphatidylglycerol phosphate phosphatase (n-C14:0) | H2O + Phosphatidylglycerophosphate (didodecanoyl, n-C12:0) → Phosphatidylglycerol (didodecanoyl, n-C12:0) + phosphate | cytosol | - | PMKJLEBF_03311 or PMKJLEBF_02112 | -
Lysophospholipase L2 (acyltransferase, 2-acyl-glycerophosphoglycerol, n-C12:0) | 2-Acyl-sn-glycero-3-phosphoglycerol (n-C12:0) + Phosphatidylglycerol (didodecanoyl, n-C12:0) → Acyl phosphatidylglycerol (n-C12:0) + sn-glycero-3-phosphoglycerol(1-) | cytosol | - | PMKJLEBF_04456 | -
Lysophospholipase L2 (acyltransferase, 2-acyl-glycerophosphoethanolamine, n-C12:0) | 2-Acyl-sn-glycero-3-phosphoethanolamine (n-C12:0) + Phosphatidylglycerol (didodecanoyl, n-C12:0) → Acyl phosphatidylglycerol (n-C12:0) + glycerophosphatidylethanolamine | cytosol | - | PMKJLEBF_04456 | -
FAD reductase | FAD + hydron + NADH(2-) → FADH2(2-) + NAD(1-) | cytosol | - | PMKJLEBF_04420 | -
Fe(III) reduction | FADH2(2-) + 2 iron(3+) → FAD + 2 iron(2+) + 2 hydron | cytosol | - | PMKJLEBF_04420 | -
Sirohydrochlorin ferrochelatase | iron(2+) + Sirohydrochlorin → 3 hydron + siroheme(8-) | cytosol | - | PMKJLEBF_04922 | -
FMN reductase | FMN + hydron + NADPH(4-) → FMNH2(2-) + NADP(3-) | cytosol | - | PMKJLEBF_04420 or PMKJLEBF_02662 or (PMKJLEBF_00691 and PMKJLEBF_00692) | -
FMNH2-dependent monooxygenase | FMNH2(2-) + isethionate + dioxygen → FMN + (Z)-1,2-ethenediol + H2O + hydron + sulfite | cytosol | - | PMKJLEBF_02664 | -
Acid phosphatase (FMN) | FMN + H2O → phosphate + riboflavin | cytosol | - | PMKJLEBF_04470 or PMKJLEBF_03283 or PMKJLEBF_02905 | -
Riboflavin kinase | ATP(4-) + riboflavin → ADP(3-) + FMN + hydron | cytosol | - | PMKJLEBF_03743 | -
FMN reductase | FMN + hydron + NADH(2-) → FMNH2(2-) + NAD(1-) | cytosol | - | PMKJLEBF_02662 or PMKJLEBF_04420 | -
FMNH2-dependent monooxygenase (ethanesulfonate) | ethanesulfonate + FMNH2(2-) + dioxygen → acetaldehyde + FMN + H2O + hydron + sulfite | cytosol | - | PMKJLEBF_02664 | -
5,10-methylenetetrahydrofolate reductase (NADH) | 2 hydron + (6R)-5,10-methylenetetrahydrofolate(2-) + NADH(2-) → 5-Methyltetrahydrofolate + NAD(1-) | cytosol | - | PMKJLEBF_04322 | -
Methionine synthase | 5-Methyltetrahydrofolate + L-homocysteine zwitterion → hydron + L-methionine + (6S)-5,6,7,8-tetrahydrofolate(2-) | cytosol | - | PMKJLEBF_04244 or PMKJLEBF_04452 | -
Beta-ketoacyl-ACP synthase (2) | acetyl-CoA(4-) + hydron + Malonyl-[acyl-carrier protein] → Acetoacetyl-ACP + CO2 + coenzyme A(4-) | cytosol | - | PMKJLEBF_02442 | -
3-oxoacyl-[acyl-carrier-protein] reductase (n-C4:0) | Acetoacetyl-ACP + hydron + NADPH(4-) ⇌ (3R)-3-Hydroxyacyl-[acyl-carrier protein] + NADP(3-) | cytosol | - | PMKJLEBF_02440 | -
3-hydroxyacyl-[acyl-carrier-protein] dehydratase (n-C4:0) | (3R)-3-Hydroxyacyl-[acyl-carrier protein] → But-2-enoyl-[acyl-carrier protein] + H2O | cytosol | - | PMKJLEBF_02652 or PMKJLEBF_03576 | -
Enoyl-[acyl-carrier-protein] reductase (NADPH) (n-C4:0) | But-2-enoyl-[acyl-carrier protein] + hydron + NADPH(4-) → Butyryl-ACP (n-C4:0ACP) + NADP(3-) | cytosol | - | PMKJLEBF_02101 | -
3-oxoacyl-[acyl-carrier-protein] synthase (n-C6:0) | Butyryl-ACP (n-C4:0ACP) + hydron + Malonyl-[acyl-carrier protein] → 3-Oxohexanoyl-[acyl-carrier protein] + Acyl carrier protein + CO2 | cytosol | - | PMKJLEBF_02438 or PMKJLEBF_01103 | -
3-oxoacyl-[acyl-carrier-protein] reductase (n-C6:0) | 3-Oxohexanoyl-[acyl-carrier protein] + hydron + NADPH(4-) ⇌ (R)-3-Hydroxyhexanoyl-[acyl-carrier protein] + NADP(3-) | cytosol | - | PMKJLEBF_02440 | -
3-hydroxyacyl-[acyl-carrier-protein] dehydratase (n-C6:0) | (R)-3-Hydroxyhexanoyl-[acyl-carrier protein] → H2O + Trans-Hex-2-enoyl-[acyl-carrier protein] | cytosol | - | PMKJLEBF_02652 or PMKJLEBF_03576 | -
Enoyl-[acyl-carrier-protein] reductase (NADPH) (n-C6:0) | hydron + NADPH(4-) + Trans-Hex-2-enoyl-[acyl-carrier protein] → Hexanoyl-ACP (n-C6:0ACP) + NADP(3-) | cytosol | - | PMKJLEBF_02101 | -
3-oxoacyl-[acyl-carrier-protein] synthase (n-C8:0) | hydron + Hexanoyl-ACP (n-C6:0ACP) + Malonyl-[acyl-carrier protein] → 3-Oxooctanoyl-[acyl-carrier protein] + Acyl carrier protein + CO2 | cytosol | - | PMKJLEBF_01103 or PMKJLEBF_02438 | -
3-oxoacyl-[acyl-carrier-protein] reductase (n-C8:0) | 3-Oxooctanoyl-[acyl-carrier protein] + hydron + NADPH(4-) ⇌ (R)-3-Hydroxyoctanoyl-[acyl-carrier protein] + NADP(3-) | cytosol | - | PMKJLEBF_02440 | -
3-hydroxyacyl-[acyl-carrier-protein] dehydratase (n-C8:0) | (R)-3-Hydroxyoctanoyl-[acyl-carrier protein] → H2O + Trans-Oct-2-enoyl-[acyl-carrier protein] | cytosol | - | PMKJLEBF_02652 or PMKJLEBF_03576 | -
Enoyl-[acyl-carrier-protein] reductase (NADPH) (n-C8:0) | hydron + NADPH(4-) + Trans-Oct-2-enoyl-[acyl-carrier protein] → NADP(3-) + Octanoyl-ACP (n-C8:0ACP) | cytosol | - | PMKJLEBF_02101 | -
Fatty-acyl-ACP hydrolase | H2O + Octanoyl-ACP (n-C8:0ACP) → Acyl carrier protein + hydron + octanoate | cytosol | - | PMKJLEBF_03325 | -
CDP-diacylglycerol synthetase (n-C16:1) | CTP(4-) + hydron + 1,2-dihexadec-9-enoyl-sn-glycerol 3-phosphate → CDP-1,2-dihexadec-9-enoylglycerol + diphosphate(3-) | cytosol | - | PMKJLEBF_03581 | -
CDP-Diacylglycerol pyrophostatase (n-C16:1) | CDP-1,2-dihexadec-9-enoylglycerol + H2O → cytidine 5'-monophosphate(2-) + 2 hydron + 1,2-dihexadec-9-enoyl-sn-glycerol 3-phosphate | cytosol | - | PMKJLEBF_04347 | -
Phosphatidate phosphatase (n-C16:1) | H2O + 1,2-dihexadec-9-enoyl-sn-glycerol 3-phosphate → 1,2-di-palmitoleoyl-2-sn-glycerol + phosphate | cytosol | - | PMKJLEBF_02112 | -
Diacylglycerol kinase (n-C16:1) | 1,2-di-palmitoleoyl-2-sn-glycerol + ATP(4-) → ADP(3-) + hydron + 1,2-dihexadec-9-enoyl-sn-glycerol 3-phosphate | cytosol | - | PMKJLEBF_04213 | -
Ribonucleoside-diphosphate reductase (ADP) (glutaredoxin) | ADP(3-) + Glutaredoxin (reduced) → dADP(3-) + Glutaredoxin (oxidized) + H2O | cytosol | - | (PMKJLEBF_00779 and PMKJLEBF_00778 and PMKJLEBF_02468) or (PMKJLEBF_00779 and PMKJLEBF_00778 and PMKJLEBF_04674) or (PMKJLEBF_02900 and PMKJLEBF_00779 and PMKJLEBF_00778) or (PMKJLEBF_00779 and PMKJLEBF_00778 and PMKJLEBF_01857) | -
Glutaredoxin reductase | Glutaredoxin (oxidized) + 2 glutathionate(1-) → Glutaredoxin (reduced) + glutathione disulfide(2-) | cytosol | - | PMKJLEBF_02468 or PMKJLEBF_04674 or PMKJLEBF_01857 or PMKJLEBF_02900 | -
Ribonucleoside-diphosphate reductase (CDP) (glutaredoxin) | CDP(3-) + Glutaredoxin (reduced) → dCDP(3-) + Glutaredoxin (oxidized) + H2O | cytosol | - | (PMKJLEBF_02900 and PMKJLEBF_00779 and PMKJLEBF_00778) or (PMKJLEBF_00779 and PMKJLEBF_00778 and PMKJLEBF_04674) or (PMKJLEBF_00779 and PMKJLEBF_00778 and PMKJLEBF_02468) or (PMKJLEBF_00779 and PMKJLEBF_00778 and PMKJLEBF_01857) | -
Ribonucleoside-diphosphate reductase (UDP) (glutaredoxin) | Glutaredoxin (reduced) + UDP(3-) → dUDP(3-) + Glutaredoxin (oxidized) + H2O | cytosol | - | (PMKJLEBF_02900 and PMKJLEBF_00779 and PMKJLEBF_00778) or (PMKJLEBF_00779 and PMKJLEBF_00778 and PMKJLEBF_04674) or (PMKJLEBF_00779 and PMKJLEBF_00778 and PMKJLEBF_01857) or (PMKJLEBF_00779 and PMKJLEBF_00778 and PMKJLEBF_02468) | -
Phosphoadenylyl-sulfate reductase (glutaredoxin) | Glutaredoxin (reduced) + 3'-phosphonato-5'-adenylyl sulfate(4-) → Glutaredoxin (oxidized) + 2 hydron + adenosine 3',5'-bismonophosphate(4-) + sulfite | cytosol | - | (PMKJLEBF_04674 and PMKJLEBF_00693) or (PMKJLEBF_02900 and PMKJLEBF_00693) or (PMKJLEBF_02468 and PMKJLEBF_00693) or (PMKJLEBF_01857 and PMKJLEBF_00693) | -
CDP-diacylglycerol synthetase (n-C18:1) | CTP(4-) + hydron + 1,2-dioctadec-11-enoyl-sn-glycerol 3-phosphate → CDP-1,2-dioctadec-11-enoylglycerol + diphosphate(3-) | cytosol | - | PMKJLEBF_03581 | -
CDP-Diacylglycerol pyrophostatase (n-C18:1) | CDP-1,2-dioctadec-11-enoylglycerol + H2O → cytidine 5'-monophosphate(2-) + 2 hydron + 1,2-dioctadec-11-enoyl-sn-glycerol 3-phosphate | cytosol | - | PMKJLEBF_04347 | -
Phosphatidate phosphatase (n-C18:1) | H2O + 1,2-dioctadec-11-enoyl-sn-glycerol 3-phosphate → 1,2-di-[(11Z)-octadecenoyl]glycerol + phosphate | cytosol | - | PMKJLEBF_02112 | -
Diacylglycerol kinase (n-C18:1) | 1,2-di-[(11Z)-octadecenoyl]glycerol + ATP(4-) → ADP(3-) + hydron + 1,2-dioctadec-11-enoyl-sn-glycerol 3-phosphate | cytosol | - | PMKJLEBF_04213 | -
Enoyl-[acyl-carrier-protein] reductase (NADH) (n-C14:1) | hydron + NADH(2-) + Trans-3-cis-7-myristoleoyl-[acyl-carrier protein] → NAD(1-) + Cis-tetradec-7-enoyl-[acyl-carrier protein] (n-C14:1) | cytosol | - | PMKJLEBF_02101 | -
Fatty-acyl-ACP hydrolase | H2O + Cis-tetradec-7-enoyl-[acyl-carrier protein] (n-C14:1) → Acyl carrier protein + hydron + myristoleate | cytosol | - | PMKJLEBF_03325 | -
Enoyl-[acyl-carrier-protein] reductase (NADPH) (n-C18:1) | hydron + NADPH(4-) + Trans-3-cis-11-vacceoyl-[acyl-carrier protein] → NADP(3-) + Cis-octadec-11-enoyl-[acyl-carrier protein] (n-C18:1) | cytosol | - | PMKJLEBF_02101 | -
3-oxoacyl-[acyl-carrier-protein] reductase (n-C14:0) | 3-Oxotetradecanoyl-[acyl-carrier protein] + hydron + NADPH(4-) ⇌ (R)-3-Hydroxytetradecanoyl-[acyl-carrier protein] + NADP(3-) | cytosol | - | PMKJLEBF_02440 | -
UDP-3-O-(3-hydroxymyristoyl)glucosamine acyltransferase | (R)-3-Hydroxytetradecanoyl-[acyl-carrier protein] + UDP-3-O-[(3R)-3-hydroxytetradecanoyl]-alpha-D-glucosamine(1-) → Acyl carrier protein + hydron + UDP-2,3-bis(3-hydroxytetradecanoyl)glucosamine | cytosol | - | PMKJLEBF_03577 | -
UDP-sugar hydrolase | H2O + UDP-2,3-bis(3-hydroxytetradecanoyl)glucosamine → 2 hydron + lipid X(2-) + uridine 5'-monophosphate(2-) | cytosol | - | PMKJLEBF_03204 | -
CDP-diacylglycerol synthetase (n-C14:0) | CTP(4-) + hydron + 1,2-dimyrsitoylphosphatidate(2-) → CDP-1,2-ditetradecanoylglycerol + diphosphate(3-) | cytosol | - | PMKJLEBF_03581 | -
Phosphatidylserine syntase (n-C14:0) | CDP-1,2-ditetradecanoylglycerol + L-serine → cytidine 5'-monophosphate(2-) + hydron + Phosphatidylserine (ditetradecanoyl, n-C14:0) | cytosol | - | PMKJLEBF_00873 | -
Phosphatidylserine decarboxylase (n-C14:0) | hydron + Phosphatidylserine (ditetradecanoyl, n-C14:0) → CO2 + Phosphatidylethanolamine (ditetradecanoyl, n-C14:0) | cytosol | - | PMKJLEBF_04063 | -
CDP-diacylglycerol synthetase (n-C18:0) | CTP(4-) + hydron + 1,2-dioctadecanoyl-sn-glycerol 3-phosphate → CDP-1,2-dioctadecanoylglycerol + diphosphate(3-) | cytosol | - | PMKJLEBF_03581 | -
Phosphatidylglycerol synthase (n-C18:0) | CDP-1,2-dioctadecanoylglycerol + sn-glycerol 3-phosphate(2-) → cytidine 5'-monophosphate(2-) + hydron + Phosphatidylglycerophosphate (dioctadecanoyl, n-C18:0) | cytosol | - | PMKJLEBF_01549 | -
Phosphatidylglycerol phosphate phosphatase (n-C18:0) | H2O + Phosphatidylglycerophosphate (dioctadecanoyl, n-C18:0) → Phosphatidylglycerol (dioctadecanoyl, n-C18:0) + phosphate | cytosol | - | PMKJLEBF_03311 or PMKJLEBF_02112 | -
Lysophospholipase L2 (acyltransferase, 2-acyl-glycerophosphoglycerol, n-C18:0) | 2-Acyl-sn-glycero-3-phosphoglycerol (n-C18:0) + Phosphatidylglycerol (dioctadecanoyl, n-C18:0) → Acyl phosphatidylglycerol (n-C18:0) + sn-glycero-3-phosphoglycerol(1-) | cytosol | - | PMKJLEBF_04456 | -
Lysophospholipase L2 (acyltransferase, 2-acyl-glycerophosphoethanolamine, n-C18:0) | 2-octadecanoyl-sn-glycero-3-phosphoethanolamine + Phosphatidylglycerol (dioctadecanoyl, n-C18:0) → Acyl phosphatidylglycerol (n-C18:0) + glycerophosphatidylethanolamine | cytosol | - | PMKJLEBF_04456 | -
CDP-diacylglycerol synthetase (n-C14:1) | CTP(4-) + hydron + 1,2-ditetradec-7-enoyl-sn-glycerol 3-phosphate → CDP-1,2-ditetradec-7-enoylglycerol + diphosphate(3-) | cytosol | - | PMKJLEBF_03581 | -
CDP-Diacylglycerol pyrophostatase (n-C14:1) | CDP-1,2-ditetradec-7-enoylglycerol + H2O → cytidine 5'-monophosphate(2-) + 2 hydron + 1,2-ditetradec-7-enoyl-sn-glycerol 3-phosphate | cytosol | - | PMKJLEBF_04347 | -
Phosphatidate phosphatase (n-C14:1) | H2O + 1,2-ditetradec-7-enoyl-sn-glycerol 3-phosphate → 1,2-di-(7Z-tetradecenoyl)-sn-glycerol + phosphate | cytosol | - | PMKJLEBF_02112 | -
Diacylglycerol kinase (n-C14:1) | 1,2-di-(7Z-tetradecenoyl)-sn-glycerol + ATP(4-) → ADP(3-) + hydron + 1,2-ditetradec-7-enoyl-sn-glycerol 3-phosphate | cytosol | - | PMKJLEBF_04213 | -
Enoyl-[acyl-carrier-protein] reductase (NADH) (n-C18:0) | hydron + NADH(2-) + Trans-octadec-2-enoyl-[acyl-carrier protein] → NAD(1-) + Octadecanoyl-ACP (n-C18:0ACP) | cytosol | - | PMKJLEBF_02101 | -
Acyl-(acyl carrier protein):phosphate acyltransferase (C18:0) | hydron + Octadecanoyl-ACP (n-C18:0ACP) + phosphate → Acyl carrier protein + Octadecanoyl-phosphate (n-C18:0) | cytosol | - | PMKJLEBF_02439 and PMKJLEBF_02443 | -